KBase model GCF_001558415.1: Reactions with no subsystem (part 2 of 2)
Organism: Vibrio fluvialis
225 reactions and 204 genes.

- NADPH + H+ + 8-methyl-3-oxo-decanoyl-ACP <=> NADP + 8-methyl-3-hydroxy-decanoyl-ACP in the cytosol. 8-methyl-3-oxo-decanoyl-ACP:NADP+ oxidoreductase (EC 1.1.1.0), encoded by AL536_RS04620 and AL536_RS05180 and AL536_RS10480.
- 8-methyl-3-hydroxy-decanoyl-ACP => H2O + 8-methyl-trans-dec-2-enoyl-ACP in the cytosol. 8-methyl-3-hydroxy-decanoyl-ACP hydro-lyase (EC 4.2.1.0), no gene assigned.
- NADH + H+ + 8-methyl-trans-dec-2-enoyl-ACP => NAD + 8-methyl-decanoyl-ACP in the cytosol. 8-methyl-trans-dec-2-enoyl-ACP:NAD+ oxidoreductase (A-specific) (EC 1.3.1.0), no gene assigned.
- Malonyl-acyl-carrierprotein- + 8-methyl-decanoyl-ACP => CO2 + ACP + 10-methyl-3-oxo-dodecanoyl-ACP in the cytosol. 8-methyl-decanoyl-ACP:malonyl-[acyl-carrier-protein] C-acyltransferase (decarboxylating) (EC 2.3.1.0), encoded by AL536_RS10470 and AL536_RS02375 and AL536_RS10490.
- NADPH + H+ + 10-methyl-3-oxo-dodecanoyl-ACP <=> NADP + 10-methyl-3-hydroxy-dodecanoyl-ACP in the cytosol. 10-methyl-3-oxo-dodecanoyl-ACP:NADP+ oxidoreductase (EC 1.1.1.0), encoded by AL536_RS04620 and AL536_RS05180 and AL536_RS10480.
- 10-methyl-3-hydroxy-dodecanoyl-ACP => H2O + 10-methyl-trans-dodec-2-enoyl-ACP in the cytosol. 10-methyl-3-hydroxy-dodecanoyl-ACP hydro-lyase (EC 4.2.1.0), no gene assigned.
- NADPH + H+ + 10-methyl-trans-dodec-2-enoyl-ACP => NADP + 10-methyl-dodecanoyl-ACP in the cytosol. 10-methyl-trans-dodec-2-enoyl-ACP:NADP+ oxidoreductase (A-specific) (EC 1.3.1.0), no gene assigned.
- Malonyl-acyl-carrierprotein- + 10-methyl-dodecanoyl-ACP => CO2 + ACP + 12-methyl-3-oxo-tetra-decanoyl-ACP in the cytosol. 10-methyl-dodecanoyl-ACP:malonyl-[acyl-carrier-protein] C-acyltransferase (decarboxylating) (EC 2.3.1.0), encoded by AL536_RS10470 and AL536_RS02375 and AL536_RS10490.
- NADPH + H+ + 12-methyl-3-oxo-tetra-decanoyl-ACP <=> NADP + 12-methyl-3-hydroxy-tetra-decanoyl-ACP in the cytosol. 12-methyl-3-oxo-tetra-decanoyl-ACP:NADP+ oxidoreductase (EC 1.1.1.0), encoded by AL536_RS04620 and AL536_RS05180 and AL536_RS10480.
- 12-methyl-3-hydroxy-tetra-decanoyl-ACP => H2O + 12-methyl-trans-tetra-dec-2-enoyl-ACP in the cytosol. 12-methyl-3-hydroxy-tetra-decanoyl-ACP hydro-lyase (EC 4.2.1.0), no gene assigned.
- NADH + H+ + 12-methyl-trans-tetra-dec-2-enoyl-ACP => NAD + 12-methyl-tetra-decanoyl-ACP in the cytosol. 12-methyl-trans-tetra-dec-2-enoyl-ACP:NAD+ oxidoreductase (A-specific) (EC 1.3.1.0), no gene assigned.
- Malonyl-acyl-carrierprotein- + 12-methyl-tetra-decanoyl-ACP => CO2 + ACP + 14-methyl-3-oxo-hexa-decanoyl-ACP in the cytosol. 12-methyl-tetra-decanoyl-ACP:malonyl-[acyl-carrier-protein] C-acyltransferase (decarboxylating) (EC 2.3.1.0), encoded by AL536_RS10470 and AL536_RS02375 and AL536_RS10490.
- NADPH + H+ + 14-methyl-3-oxo-hexa-decanoyl-ACP <=> NADP + 14-methyl-3-hydroxy-hexa-decanoyl-ACP in the cytosol. 14-methyl-3-oxo-hexa-decanoyl-ACP:NADP+ oxidoreductase (EC 1.1.1.0), encoded by AL536_RS04620 and AL536_RS05180 and AL536_RS10480.
- 14-methyl-3-hydroxy-hexa-decanoyl-ACP => H2O + 14-methyl-trans-hexa-dec-2-enoyl-ACP in the cytosol. 14-methyl-3-hydroxy-hexa-decanoyl-ACP hydro-lyase (EC 4.2.1.0), no gene assigned.
- NADH + H+ + 14-methyl-trans-hexa-dec-2-enoyl-ACP => NAD + 14-methyl-hexa-decanoyl-ACP in the cytosol. 14-methyl-trans-hexa-dec-2-enoyl-ACP:NAD+ oxidoreductase (A-specific) (EC 1.3.1.0), no gene assigned.
- 24 UDP-N-acetylglucosamine + Anteisoheptadecanoyllipoteichoic acid (n=24), linked, unsubstituted <=> 24 UDP + Anteisoheptadecanoyllipoteichoic acid (n=24), linked, N-acetyl-D-glucosamine in the cytosol. anteisoheptadecanoyl-lipoteichoic acid synthesis (n=24), linked, N-acetylglucosamine substituted (EC 2.7.8.-), encoded by AL536_RS19530.
- Citrate <=> Isocitrate in the cytosol. citrate hydroxymutase (EC 4.2.1.3), encoded by AL536_RS08295.
- => DNA replication in the cytosol. DNA replication, encoded by AL536_RS16340 and AL536_RS09205 and AL536_RS12085 and AL536_RS16420 and AL536_RS20245 and AL536_RS08130 and AL536_RS15850 and AL536_RS20255 and AL536_RS08125 and AL536_RS10510 and AL536_RS12735 and AL536_RS18215 and AL536_RS20260 and AL536_RS19855 and AL536_RS21595 and AL536_RS18810.
- Isopentenyldiphosphate + all-trans-Heptaprenyl diphosphate => PPi + H+ + Farnesylfarnesylgeraniol in the cytosol. rxn12008 (EC 2.5.1.-), encoded by AL536_RS18635.
- H2O + gly-asp-L <=> Glycine + L-Aspartate in the cytosol. aminopeptidase (EC 3.4.13.18), encoded by AL536_RS09125 or AL536_RS07730 or AL536_RS13675 or AL536_RS09010 or AL536_RS21955 or AL536_RS17120 or AL536_RS21955.
- H2O + Gly-Phe <=> Glycine + L-Phenylalanine in the cytosol. Gly-Phe aminopeptidase (EC 3.4.11.2), encoded by AL536_RS09125 or AL536_RS07730 or AL536_RS13675 or AL536_RS09010 or AL536_RS21955 or AL536_RS17120 or AL536_RS21955.
- H2O + L-alanylglycine <=> Glycine + L-Alanine in the cytosol. aminopeptidase (EC 3.4.13.18), encoded by AL536_RS09125 or AL536_RS07730 or AL536_RS13675 or AL536_RS09010 or AL536_RS21955 or AL536_RS17120 or AL536_RS21955.
- H2O + Gly-Tyr <=> Glycine + L-Tyrosine in the cytosol. Gly-Try aminopeptidase (EC 3.4.11.2), encoded by AL536_RS09125 or AL536_RS07730 or AL536_RS13675 or AL536_RS09010 or AL536_RS21955 or AL536_RS17120 or AL536_RS21955.
- H2O + Gly-Gln <=> Glycine + L-Glutamine in the cytosol. aminopeptidase (EC 3.4.13.18), encoded by AL536_RS09125 or AL536_RS07730 or AL536_RS13675 or AL536_RS09010 or AL536_RS21955 or AL536_RS17120 or AL536_RS21955.
- H2O + Gly-Cys <=> Glycine + L-Cysteine in the cytosol. Gly-Cys aminopeptidase (EC 3.4.11.2), encoded by AL536_RS09125 or AL536_RS07730 or AL536_RS13675 or AL536_RS09010 or AL536_RS21955 or AL536_RS17120 or AL536_RS21955.
- H2O + gly-glu-L <=> L-Glutamate + Glycine in the cytosol. methionyl aminopeptidase, encoded by AL536_RS09125 or AL536_RS07730 or AL536_RS13675 or AL536_RS09010 or AL536_RS21955 or AL536_RS17120 or AL536_RS21955.
- ATP + L-Glutamate + 10-Formyltetrahydrofolate => ADP + Phosphate + H+ + 10-Formyl-THF-L-glutamate in the cytosol. 10-Formyltetrahydrofolate:L-glutamate ligase (ADP-forming) (EC 6.3.2.12, 6.3.2.17), encoded by AL536_RS16185.
- H2O + ala-L-glu-L <=> L-Glutamate + L-Alanine in the cytosol. methionyl aminopeptidase, encoded by AL536_RS09125 or AL536_RS07730 or AL536_RS13675 or AL536_RS09010 or AL536_RS21955 or AL536_RS17120 or AL536_RS21955.
- 2-Oxoglutarate + 4-Hydroxy-L-glutamate <=> L-Glutamate + 4-Hydroxy-2-oxoglutarate in the cytosol. 4-Hydroxy-L-glutamate:2-oxoglutarate aminotransferase (EC 2.6.1.23), encoded by AL536_RS04260 and AL536_RS11200 and AL536_RS05680 and AL536_RS09015 and AL536_RS12850 and AL536_RS01095 and AL536_RS00645.
- L-Glutamate + H+ + L-3-Cyanoalanine => H2O + CO2 + gamma-Glutamyl-3-aminopropiononitrile in the cytosol. gamma-glutamyltranspeptidase family protein (EC 2.3.2.2), encoded by AL536_RS03525 and AL536_RS19850.
- H2O + ala-L-Thr-L <=> L-Alanine + L-Threonine in the cytosol. methionyl aminopeptidase, encoded by AL536_RS09125 or AL536_RS07730 or AL536_RS13675 or AL536_RS09010 or AL536_RS21955 or AL536_RS17120 or AL536_RS21955.
- H2O + Ala-Gln <=> L-Alanine + L-Glutamine in the cytosol. aminopeptidase (EC 3.4.13.18), encoded by AL536_RS09125 or AL536_RS07730 or AL536_RS13675 or AL536_RS09010 or AL536_RS21955 or AL536_RS17120 or AL536_RS21955.
- H2O + ala-L-asp-L <=> L-Alanine + L-Aspartate in the cytosol. aminopeptidase (EC 3.4.13.18), encoded by AL536_RS09125 or AL536_RS07730 or AL536_RS13675 or AL536_RS09010 or AL536_RS21955 or AL536_RS17120 or AL536_RS21955.
- H2O + Ala-His <=> L-Alanine + L-Histidine in the cytosol. aminopeptidase (EC 3.4.13.18), encoded by AL536_RS09125 or AL536_RS07730 or AL536_RS13675 or AL536_RS09010 or AL536_RS21955 or AL536_RS17120 or AL536_RS21955.
- H2O + H+ + met-L-ala-L <=> L-Alanine + L-Methionine in the cytosol. methionyl aminopeptidase, encoded by AL536_RS09125 or AL536_RS07730 or AL536_RS13675 or AL536_RS09010 or AL536_RS21955 or AL536_RS17120 or AL536_RS21955.
- H2O + Gly-Met <=> Glycine + L-Methionine in the cytosol. aminopeptidase (EC 3.4.13.18), encoded by AL536_RS09125 or AL536_RS07730 or AL536_RS13675 or AL536_RS09010 or AL536_RS21955 or AL536_RS17120 or AL536_RS21955.
- H2O + Gly-Leu <=> Glycine + L-Leucine in the cytosol. Gly-Leu aminopeptidase (EC 3.4.11.2), encoded by AL536_RS09125 or AL536_RS07730 or AL536_RS13675 or AL536_RS09010 or AL536_RS21955 or AL536_RS17120 or AL536_RS21955.
- H2O + gly-asn-L <=> Glycine + L-Asparagine in the cytosol. methionyl aminopeptidase, encoded by AL536_RS09125 or AL536_RS07730 or AL536_RS13675 or AL536_RS09010 or AL536_RS21955 or AL536_RS17120 or AL536_RS21955.
- O2 + L-Phenylalanine + Tetrahydrobiopterin => L-Tyrosine + 4a-Hydroxytetrahydrobiopterin in the cytosol. L-phenylalanine,tetrahydrobiopterin:oxygen oxidoreductase(4-hydroxylating) (EC 1.14.16.1), encoded by AL536_RS01460.
- 4a-Hydroxytetrahydrobiopterin <=> H2O + Dihydrobiopterin in the cytosol. 4a-hydroxytetrahydrobiopterin hydro-lyase (EC 4.2.1.96), encoded by AL536_RS01465.
- 24 UDP-glucose + Isopentadecanoyllipoteichoic acid (n=24), linked, unsubstituted <=> 24 UDP + Isopentadecanoyllipoteichoic acid (n=24), linked, glucose substituted in the cytosol. isopentadecanoyl-lipoteichoic acid synthesis (n=24), linked, glucose substituted (EC 2.4.1.52), encoded by AL536_RS19710.
- Malonyl-acyl-carrierprotein- + 4-methyl-pentanoyl-ACP => CO2 + ACP + 6-methyl-3-oxo-heptanoyl-ACP in the cytosol. 4-methyl-pentanoyl-ACP:malonyl-[acyl-carrier-protein] C-acyltransferase (decarboxylating) (EC 2.3.1.0), encoded by AL536_RS10470 and AL536_RS02375 and AL536_RS10490.
- NADPH + H+ + 6-methyl-3-oxo-heptanoyl-ACP <=> NADP + 6-methyl-3-hydroxy-heptanoyl-ACP in the cytosol. 6-methyl-3-oxo-heptanoyl-ACP:NADP+ oxidoreductase (EC 1.1.1.0), encoded by AL536_RS04620 and AL536_RS05180 and AL536_RS10480.
- NAD + TTP <=> NADP + H+ + dTDP in the cytosol. NAD kinase (dTTP) (EC 2.7.1.23), encoded by AL536_RS16790.
- 24 UDP-N-acetylglucosamine + Palmitoyllipoteichoic acid (n=24), linked, unsubstituted <=> 24 UDP + Palmitoyllipoteichoic acid (n=24), linked, N-acetyl-D-glucosamine in the cytosol. palmitoyl-lipoteichoic acid synthesis (n=24), linked, N-acetylglucosamine substituted (EC 2.7.8.-), encoded by AL536_RS19530.
- H2O + gly-pro-L => Glycine + L-Proline in the cytosol. methionyl aminopeptidase, encoded by AL536_RS09125 or AL536_RS07730 or AL536_RS13675 or AL536_RS09010 or AL536_RS21955 or AL536_RS17120 or AL536_RS21955.
- O2 + 2 2-Methylbutyryl-CoA => 2 H2O + 2 Tiglyl-CoA in the cytosol. (S)-2-methylbutanoyl-CoA:oxygen 2,3-oxidoreductase (EC 1.3.99.2), encoded by AL536_RS15050 or AL536_RS09270.
- ATP + CoA + fa4 => PPi + AMP + fa4coa in the cytosol. FACOAL150(anteiso) (EC 6.2.1.3), encoded by AL536_RS07875 and AL536_RS01420 and AL536_RS15730 and AL536_RS17540.
- Malonyl-acyl-carrierprotein- + 6-methyl-heptanoyl-ACP => CO2 + ACP + 8-methyl-3-oxo-nonanoyl-ACP in the cytosol. 6-methyl-heptanoyl-ACP:malonyl-[acyl-carrier-protein] C-acyltransferase (decarboxylating) (EC 2.3.1.0), encoded by AL536_RS10470 and AL536_RS02375 and AL536_RS10490.
- NADPH + H+ + 8-methyl-3-oxo-nonanoyl-ACP <=> NADP + 8-methyl-3-hydroxy-nonanoyl-ACP in the cytosol. 8-methyl-3-oxo-nonanoyl-ACP:NADP+ oxidoreductase (EC 1.1.1.0), encoded by AL536_RS04620 and AL536_RS05180 and AL536_RS10480.
- 24 UDP-N-acetylglucosamine + Anteisopentadecanoyllipoteichoic acid (n=24), linked, unsubstituted <=> 24 UDP + Anteisopentadecanoyllipoteichoic acid (n=24), linked, N-acetyl-D-glucosamine in the cytosol. anteisopentadecanoyl-lipoteichoic acid synthesis (n=24), linked, N-acetylglucosamine substituted (EC 2.7.8.-), encoded by AL536_RS19530.
- ATP + H2CO3 + AIR => ADP + Phosphate + H+ + 5'-Phosphoribosyl-4-carboxy-5-aminoimidazole in the cytosol. NCAIR synthetase and NCAIR mutase, encoded by AL536_RS20070 and AL536_RS20075.
- H2O + AIR <=> 0.5 O2 + Phosphate + H+ + Glycolaldehyde + Toxopyrimidine in the cytosol. 4-amino-5-hydroxymethyl-2-methylpyrimidine synthetase, encoded by AL536_RS20475.
- Acetyl-CoA + Carboxybiotin-carboxyl-carrier protein => Malonyl-CoA + Holo-[carboxylase] in the cytosol. Acetyl-CoA:carbon-dioxide ligase (ADP-forming) (EC 6.4.1.2), encoded by AL536_RS16190 and AL536_RS05695 and AL536_RS09210.
- H+ + dATP + GMP <=> GDP + dADP in the cytosol. guanylate kinase (GMP:dATP), encoded by AL536_RS21430.
- => RNA transcription in the cytosol. RNA transcription, encoded by AL536_RS19230 and AL536_RS08045 and AL536_RS07990 and AL536_RS17985 and AL536_RS19235 and AL536_RS09925 and AL536_RS18220 and AL536_RS18295 and AL536_RS22115 and AL536_RS20285 and AL536_RS08495.
- 24 UDP-glucose + Anteisoheptadecanoyllipoteichoic acid (n=24), linked, unsubstituted <=> 24 UDP + Anteisoheptadecanoyllipoteichoic acid (n=24), linked, glucose substituted in the cytosol. anteisoheptadecanoyl-lipoteichoic acid synthesis (n=24), linked, glucose substituted (EC 2.4.1.52), encoded by AL536_RS19710.
- O2 + 4 H+ + 4 Cytochrome c2+ <=> 2 H2O + 4 Cytochrome c3+ in the cytosol. Ferrocytochrome-c:oxygen oxidoreductase (EC 1.7.2.1, 1.9.3.1), encoded by AL536_RS00540 or AL536_RS13495 or AL536_RS00545 or AL536_RS13500 or AL536_RS13505 or AL536_RS13510 or AL536_RS00555.
- H2O + NAD + Aminoacetaldehyde => NADH + Glycine + 2 H+ in the cytosol. aldehyde dehydrogenase (aminoacetaldehyde, NAD), encoded by AL536_RS05760 and AL536_RS00030.
- H2O + Ala-Leu => L-Alanine + L-Leucine in the cytosol. aminopeptidase (EC 3.4.13.18), encoded by AL536_RS09125 or AL536_RS07730 or AL536_RS13675 or AL536_RS09010 or AL536_RS21955 or AL536_RS17120 or AL536_RS21955.
- 24 UDP-glucose + Myristoyllipoteichoic acid (n=24), linked, unsubstituted <=> 24 UDP + Myristoyllipoteichoic acid (n=24), linked, glucose substituted in the cytosol. myristoyl-lipoteichoic acid synthesis (n=24), linked, glucose substituted (EC 2.4.1.52), encoded by AL536_RS19710.
- ATP + CoA + fa12 => PPi + AMP + fa12coa in the cytosol. FACOAL170(anteiso) (EC 6.2.1.3), encoded by AL536_RS07875 and AL536_RS01420 and AL536_RS15730 and AL536_RS17540.
- O2 + 2-Octaprenyl-6-methoxyphenol => H2O + 2-Octaprenyl-6-methoxy-1,4-benzoquinone in the cytosol. 2-octaprenyl-6-methoxyphenol hydroxylase, encoded by AL536_RS07920.
- => Protein biosynthesis in the cytosol. Protein biosynthesis, encoded by AL536_RS20230 and AL536_RS20225 and AL536_RS20105 and AL536_RS08690 and AL536_RS08675 and AL536_RS18205 and AL536_RS22070 and AL536_RS22110 and AL536_RS08605 and AL536_RS06905 and AL536_RS22020 and AL536_RS08420 and AL536_RS19030 and AL536_RS22085 and AL536_RS10460 and AL536_RS19025 and AL536_RS22080 and AL536_RS17095 and AL536_RS21865 and AL536_RS22100 and AL536_RS22010 and AL536_RS04655 and AL536_RS08515 and AL536_RS17950 and AL536_RS21995 and AL536_RS18110 and AL536_RS19000 and AL536_RS22050 and AL536_RS18990 and AL536_RS17955 and AL536_RS19240 and AL536_RS18630 and AL536_RS19245 and AL536_RS04665 and AL536_RS15945 and AL536_RS14395 and AL536_RS22040 and AL536_RS18995 and AL536_RS12195 and AL536_RS22000 and AL536_RS22025 and AL536_RS20280 and AL536_RS21985 and AL536_RS21590 and AL536_RS16410 and AL536_RS22105 and AL536_RS10090 and AL536_RS18625 and AL536_RS22015 and AL536_RS09215 and AL536_RS16680 and AL536_RS11830 and AL536_RS22030 and AL536_RS17995 and AL536_RS19740 and AL536_RS22120 and AL536_RS22005 and AL536_RS09335 and AL536_RS09130 and AL536_RS22075 and AL536_RS19745 and AL536_RS22055 and AL536_RS14400 and AL536_RS22065 and AL536_RS21990 and AL536_RS22035 and AL536_RS22060 and AL536_RS22045 and AL536_RS12865 and AL536_RS07720 and AL536_RS15170 and AL536_RS22095 and AL536_RS17980 and AL536_RS19250 and AL536_RS04650.
- Malonyl-acyl-carrierprotein- + 12-methyl-tridecanoyl-ACP => CO2 + ACP + 14-methyl-3-oxo-pentadecanoyl-ACP in the cytosol. 12-methyl-tridecanoyl-ACP:malonyl-[acyl-carrier-protein] C-acyltransferase (decarboxylating) (EC 2.3.1.0), encoded by AL536_RS10470 and AL536_RS02375 and AL536_RS10490.
- NADPH + H+ + 14-methyl-3-oxo-pentadecanoyl-ACP <=> NADP + 14-methyl-3-hydroxy-pentadecanoyl-ACP in the cytosol. 14-methyl-3-oxo-pentadecanoyl-ACP:NADP+ oxidoreductase (EC 1.1.1.0), encoded by AL536_RS04620 and AL536_RS05180 and AL536_RS10480.
- H2O + Adenosine 3-5-bisphosphate => Phosphate + AMP in the cytosol. Adenosine 3',5'-bisphosphate 3'-phosphohydrolase (EC 3.1.3.7), encoded by AL536_RS21325.
- 45 UDP-glucose + Prenol-45n teichoic acid <=> 45 UDP + Prenol-45n teichoic acid-glucose substituted in the cytosol. Poly(glycerol-phosphate) alpha-glucosyltransferase (EC 2.4.1.52), encoded by AL536_RS19710.
- NADH + H+ + (2E)-Decenoyl-CoA => NAD + Decanoyl-CoA in the cytosol. acyl-CoA dehydrogenase (decanoyl-CoA), encoded by AL536_RS15050.
- 24 UDP-glucose + Anteisopentadecanoyllipoteichoic acid (n=24), linked, unsubstituted <=> 24 UDP + Anteisopentadecanoyllipoteichoic acid (n=24), linked, glucose substituted in the cytosol. anteisopentadecanoyl-lipoteichoic acid synthesis (n=24), linked, glucose substituted (EC 2.4.1.52), encoded by AL536_RS19710.
- ATP + D-Fructose <=> ADP + H+ + D-fructose-6-phosphate in the cytosol. ATP:D-fructose 6-phosphotransferase (EC 2.7.1.1, 2.7.1.4), encoded by AL536_RS11620.
- D-mannose-6-phosphate <=> D-fructose-6-phosphate in the cytosol. D-mannose-6-phosphate aldose-ketose-isomerase (EC 5.3.1.8), encoded by AL536_RS04770 and AL536_RS06560 and AL536_RS14100 and AL536_RS06095.
- D-glucose-6-phosphate <=> D-fructose-6-phosphate in the cytosol. D-glucose-6-phosphate aldose-ketose-isomerase (EC 5.3.1.9), encoded by AL536_RS18965.
- ALCTT <=> 2-Oxo-3-hydroxyisovalerate in the cytosol. 2-Acetolactate methylmutase (EC 5.4.99.3), encoded by AL536_RS20000.
- hexadecanoyl-acp + Malonyl-acyl-carrierprotein- => CO2 + ACP + 3-Oxooctodecanoyl-ACP in the cytosol. 3-Oxooctodecanoyl-ACP:malonyl-[acyl-carrier-protein] C-acyltransferase (decarboxylating) (EC 2.3.1.0), encoded by AL536_RS10470 and AL536_RS02375 and AL536_RS10490.
- NADPH + H+ + 3-Oxooctodecanoyl-ACP <=> NADP + 3-Hydroxyoctodecanoyl-ACP in the cytosol. 3-Hydroxyoctodecanoyl-ACP:NADP+ oxidoreductase (EC 1.1.1.0), encoded by AL536_RS04620 and AL536_RS05180 and AL536_RS10480.
- 24 UDP-N-acetylglucosamine + Isopentadecanoyllipoteichoic acid (n=24), linked, unsubstituted <=> 24 UDP + Isopentadecanoyllipoteichoic acid (n=24), linked, N-acetyl-D-glucosamine in the cytosol. isopentadecanoyl-lipoteichoic acid synthesis (n=24), linked, N-acetylglucosamine substituted (EC 2.7.8.-), encoded by AL536_RS19530.
- H2O + 5-Hydroxyisourate => CO2 + H+ + (R)-Allantoin in the cytosol. rxn04132, no gene assigned.
- 24 UDP-N-acetylglucosamine + Isoheptadecanoyllipoteichoic acid (n=24), linked, unsubstituted <=> 24 UDP + Isoheptadecanoyllipoteichoic acid (n=24), linked, N-acetyl-D-glucosamine in the cytosol. isoheptadecanoyl-lipoteichoic acid synthesis (n=24), linked, N-acetylglucosamine substituted (EC 2.7.8.-), encoded by AL536_RS19530.
- ATP + CoA + fa1 => PPi + AMP + fa1coa in the cytosol. FACOAL140(ISO) (EC 6.2.1.3), encoded by AL536_RS07875 and AL536_RS01420 and AL536_RS15730 and AL536_RS17540.
- 24 UDP-glucose + Isotetradecanoyllipoteichoic acid (n=24), linked, unsubstituted <=> 24 UDP + Isotetradecanoyllipoteichoic acid (n=24), linked, glucose substituted in the cytosol. isotetradecanoyl-lipoteichoic acid synthesis (n=24), linked, glucose substituted (EC 2.4.1.52), encoded by AL536_RS19710.
- H2O + alpha-Methyl-D-glucoside <=> D-Glucose + Methanol in the cytosol. beta-glucosidase (methyl-alpha-D-glucoside) (EC 3.2.1.21), encoded by AL536_RS05080 and AL536_RS04055.
- H2O + beta-Methylglucoside <=> D-Glucose + Methanol in the cytosol. beta-glucosidase (EC 3.2.1.21), encoded by AL536_RS05080 and AL536_RS04055.
- H2O + Glycerone-phosphate => Phosphate + Glycerone in the cytosol. Glycerone phosphate phosphohydrolase (alkaline optimum) (EC 3.1.3.1, 3.1.3.2), encoded by AL536_RS13910.
- H+ + Glycerol-3-phosphate + Palmitoyl-CoA => CoA + 1-hexadecanoyl-sn-glycerol 3-phosphate in the cytosol. glycerol-3-phosphate: acyl-coa acyltransferase (16:0) (EC 2.3.1.15), encoded by AL536_RS20945 or (AL536_RS10465 and AL536_RS18190).
- Palmitoyl-CoA + 1-hexadecanoyl-sn-glycerol 3-phosphate => CoA + 1,2-dihexadecanoyl-sn-glycerol 3-phosphate in the cytosol. palmitoyl-1-acylglycerol-3-phosphate O-acyltransferase (EC 2.3.1.51), encoded by AL536_RS15615 and AL536_RS10695 and AL536_RS07670.
- ATP + CoA + fa11 => PPi + AMP + fa11coa in the cytosol. FACOAL170(ISO) (EC 6.2.1.3), encoded by AL536_RS07875 and AL536_RS01420 and AL536_RS15730 and AL536_RS17540.
- 24 UDP-glucose + Isohexadecanoyllipoteichoic acid (n=24), linked, unsubstituted <=> 24 UDP + Isohexadecanoyllipoteichoic acid (n=24), linked, glucose substituted in the cytosol. isohexadecanoyl-lipoteichoic acid synthesis (n=24), linked, glucose substituted (EC 2.4.1.52), encoded by AL536_RS19710.
- 24 UDP-glucose + Isoheptadecanoyllipoteichoic acid (n=24), linked, unsubstituted <=> 24 UDP + Isoheptadecanoyllipoteichoic acid (n=24), linked, glucose substituted in the cytosol. isoheptadecanoyl-lipoteichoic acid synthesis (n=24), linked, glucose substituted (EC 2.4.1.52), encoded by AL536_RS19710.
- 24 UDP-N-acetylglucosamine + Stearoyllipoteichoic acid (n=24), linked, unsubstituted <=> 24 UDP + Stearoyllipoteichoic acid (n=24), linked, N-acetyl-D-glucosamine in the cytosol. stearoyl-lipoteichoic acid synthesis (n=24), linked, N-acetylglucosamine substituted (EC 2.7.8.-), encoded by AL536_RS19530.
- ATP + CoA + fa3 => PPi + AMP + fa3coa in the cytosol. FACOAL150(ISO) (EC 6.2.1.3), encoded by AL536_RS07875 and AL536_RS01420 and AL536_RS15730 and AL536_RS17540.
- NAD + Dihydrolipoamide <=> NADH + H+ + Lipoamide in the cytosol. Dihydrolipoamide:NAD+ oxidoreductase (EC 1.8.1.4), encoded by AL536_RS08215.
- 24 UDP-N-acetylglucosamine + Isohexadecanoyllipoteichoic acid (n=24), linked, unsubstituted <=> 24 UDP + Isohexadecanoyllipoteichoic acid (n=24), linked, N-acetyl-D-glucosamine in the cytosol. isohexadecanoyl-lipoteichoic acid synthesis (n=24), linked, N-acetylglucosamine substituted (EC 2.7.8.-), encoded by AL536_RS19530.
- H2O + cellobiose 6-phoshate => D-Glucose + D-glucose-6-phosphate in the cytosol. 6-phospho-beta-D-glucosyl-(1->4)-D-glucose 6-phosphoglucohydrolase (EC 3.2.1.86), encoded by AL536_RS11510.
- Phosphate + Glycogen <=> Glucose-1-phosphate + glycogen(n-1) in the cytosol. 1,4-alpha-glucan-branching enzyme, encoded by AL536_RS07450.
- NADH + H+ + (2E)-Dodecenoyl-CoA => NAD + Lauroyl-CoA in the cytosol. acyl-CoA dehydrogenase (dodecanoyl-CoA), encoded by AL536_RS15050.
- H2O + 5-Hydroxyisourate => CO2 + H+ + Allantoin in the cytosol. rxn04133, no gene assigned.
- Malonyl-acyl-carrierprotein- + 8-methyl-nonanoyl-ACP => CO2 + ACP + 10-methyl-3-oxo-undecanoyl-ACP in the cytosol. 8-methyl-nonanoyl-ACP:malonyl-[acyl-carrier-protein] C-acyltransferase (decarboxylating) (EC 2.3.1.0), encoded by AL536_RS10470 and AL536_RS02375 and AL536_RS10490.
- NADPH + H+ + 10-methyl-3-oxo-undecanoyl-ACP <=> NADP + 10-methyl-3-hydroxy-undecanoyl-ACP in the cytosol. 10-methyl-3-oxo-undecanoyl-ACP:NADP+ oxidoreductase (EC 1.1.1.0), encoded by AL536_RS04620 and AL536_RS05180 and AL536_RS10480.
- 24 UDP-glucose + Stearoyllipoteichoic acid (n=24), linked, unsubstituted <=> 24 UDP + Stearoyllipoteichoic acid (n=24), linked, glucose substituted in the cytosol. stearoyl-lipoteichoic acid synthesis (n=24), linked, glucose substituted (EC 2.4.1.52), encoded by AL536_RS19710.
- 24 UDP-N-acetylglucosamine + Myristoyllipoteichoic acid (n=24), linked, unsubstituted <=> 24 UDP + Myristoyllipoteichoic acid (n=24), linked, N-acetyl-D-glucosamine in the cytosol. myristoyl-lipoteichoic acid synthesis (n=24), linked, N-acetylglucosamine substituted (EC 2.7.8.-), encoded by AL536_RS19530.
- NADP + Protein dithiol <=> NADPH + H+ + Protein disulfide in the cytosol. protein-dithiol:NADP+ oxidoreductase (EC 1.8.1.8), encoded by AL536_RS21460.
- H2O + Cystathionine => NH3 + Pyruvate + Homocysteine in the cytosol. Cystathionine L-homocysteine-lyase (deaminating) (EC 4.4.1.8), encoded by AL536_RS12375 and AL536_RS03370.
- TPP + ALCTT <=> Pyruvate + 2-Hydroxyethyl-ThPP in the cytosol. 2-Acetolactate pyruvate-lyase (carboxylating) (EC 2.2.1.6), encoded by AL536_RS07880 and AL536_RS07885 and AL536_RS20175 and AL536_RS20170.
- 2-Oxobutyrate + 2-Hydroxyethyl-ThPP <=> TPP + 2-Aceto-2-hydroxybutanoate in the cytosol. (S)-2-Aceto-2-hydroxybutanoate pyruvate-lyase (carboxylating) (EC 2.2.1.6), encoded by AL536_RS07880 and AL536_RS07885 and AL536_RS20175 and AL536_RS20170.
- O2 + 2 Isobutyryl-CoA => 2 H2O + 2 Methacrylyl-CoA in the cytosol. 2-Methylpropanoyl-CoA:oxygen 2,3-oxidoreductase (EC 1.3.99.2), encoded by AL536_RS09270.
- H2O + Methanamine => NH3 + Formaldehyde + 2 H+ in the cytosol. Methylamine:(acceptor) oxidoreductase (deaminating) (EC 1.4.99.3), encoded by AL536_RS13995 or AL536_RS14010.
- 24 UDP-N-acetylglucosamine + Isotetradecanoyllipoteichoic acid (n=24), linked, unsubstituted <=> 24 UDP + Isotetradecanoyllipoteichoic acid (n=24), linked, N-acetyl-D-glucosamine in the cytosol. isotetradecanoyl-lipoteichoic acid synthesis (n=24), linked, N-acetylglucosamine substituted (EC 2.7.8.-), encoded by AL536_RS19530.
- Malonyl-acyl-carrierprotein- + 10-methyl-undecanoyl-ACP => CO2 + ACP + 12-methyl-3-oxo-tridecanoyl-ACP in the cytosol. 10-methyl-undecanoyl-ACP:malonyl-[acyl-carrier-protein] C-acyltransferase (decarboxylating) (EC 2.3.1.0), encoded by AL536_RS10470 and AL536_RS02375 and AL536_RS10490.
- NADPH + H+ + 12-methyl-3-oxo-tridecanoyl-ACP <=> NADP + 12-methyl-3-hydroxy-tridecanoyl-ACP in the cytosol. 12-methyl-3-oxo-tridecanoyl-ACP:NADP+ oxidoreductase (EC 1.1.1.0), encoded by AL536_RS04620 and AL536_RS05180 and AL536_RS10480.
- S-Adenosyl-L-methionine + Tetrahydropteroyltri-L-glutamate => S-Adenosyl-homocysteine + H+ + 5-Methyltetrahydropteroyltri-L-glutamate in the cytosol. Methyltransferase (EC 2.1.1.-), encoded by AL536_RS14860 and AL536_RS01740.
- H2O + trdox + Peptide-L-methionine <=> trdrd + Peptide-L-methionine (R)-S-oxide in the cytosol. peptide-methionine:thioredoxin-disulfide S-oxidoreductase (EC 1.8.4.12), encoded by AL536_RS15795 and AL536_RS13755 and AL536_RS03115.
- H2O2 + trdrd => 2 H2O + trdox in the cytosol. hydrogen peroxide reductase (thioredoxin) (EC 1.11.1.-), encoded by AL536_RS19400.
- S-Adenosyl-L-methionine + Putrescine => CO2 + 5-Methylthioadenosine + Spermidine in the cytosol. Spermidine synthase, no gene assigned.
- H+ + 5-Methylthioadenosine + L-Homoserine => H2O + S-Adenosyl-L-methionine in the cytosol. S-Adenosyl-L-methionine hydrolase (EC 3.3.1.2), no gene assigned.